# Glycine, serine and threonine metabolism - Bartonella sp. JB15
KEGG pathway bart00260
Organism: Bartonella sp. JB15 (Prokaryotes > Bacteria > Alphaproteobacteria > Bartonella)
Projected from a reference pathway through KEGG orthologs, so not all of it need apply to this organism.
Class: Metabolism > Amino acid metabolism

Serine is derived from 3-phospho-D-glycerate, an intermediate of glycolysis, and glycine is derived from serine. Threonine is an essential amino acid, which animals cannot synthesize. In bacteria and plants, threonine is derived from aspartate.

## Glycine cleavage system (module M00621, complete in this genome)
Step 1: Glycine + Lipoylprotein <=> [Protein]-S8-aminomethyldihydrolipoyllysine + CO2 (R03425, EC 1.4.4.2). Catalysed by glycine cleavage system P protein (glycine dehydrogenase): BJB15x_003590.
Step 2: [Protein]-S8-aminomethyldihydrolipoyllysine + Tetrahydrofolate <=> Dihydrolipoylprotein + 5,10-Methylenetetrahydrofolate + Ammonia (R04125, EC 2.1.2.10). Catalysed by glycine cleavage system T protein (aminomethyltransferase): BJB15x_003570.
Step 3: Dihydrolipoylprotein => Lipoylprotein. Dihydrolipoylprotein + NAD+ <=> Lipoylprotein + NADH + H+ (R03815, EC 1.8.1.4). Catalysed by dihydrolipoyl dehydrogenase: BJB15x_004390, BJB15x_012070.
Step 4: From the substrate of step 2: Glycine + Tetrahydrofolate => Ammonia + 5,10-Methylenetetrahydrofolate. Glycine + Tetrahydrofolate + NAD+ <=> 5,10-Methylenetetrahydrofolate + Ammonia + CO2 + NADH + H+ (R01221, EC 1.4.1.27). Catalysed by glycine cleavage system P protein (glycine dehydrogenase): BJB15x_003590; dihydrolipoyl dehydrogenase: BJB15x_004390, BJB15x_012070; glycine cleavage system T protein (aminomethyltransferase): BJB15x_003570; glycine cleavage system H protein: BJB15x_003580.

## Further reactions
  L-Aspartate => 4-Phospho-L-aspartate. ATP + L-Aspartate <=> ADP + 4-Phospho-L-aspartate (R00480, EC 2.7.2.4). Catalysed by aspartate kinase: BJB15x_009150.
  4-Phospho-L-aspartate => L-Aspartate 4-semialdehyde. L-Aspartate 4-semialdehyde + Orthophosphate + NADP+ <=> 4-Phospho-L-aspartate + NADPH + H+ (R02291, EC 1.2.1.11). Catalysed by aspartate-semialdehyde dehydrogenase: BJB15x_003540.
  Glycine <=> L-Serine. 5,10-Methylenetetrahydrofolate + Glycine + H2O <=> Tetrahydrofolate + L-Serine (R00945, EC 2.1.2.1). Catalysed by glycine hydroxymethyltransferase: BJB15x_006810.
  L-Serine => Pyruvate. L-Serine <=> Pyruvate + Ammonia (R00220, EC 4.3.1.17). Catalysed by L-serine dehydratase: BJB15x_007430.
  L-Serine => Phosphatidylserine. CDP-diacylglycerol + L-Serine <=> CMP + Phosphatidylserine (R01800, EC 2.7.8.8). Catalysed by CDP-diacylglycerol---serine O-phosphatidyltransferase: BJB15x_003850.
  2-Phospho-D-glycerate <=> 3-Phospho-D-glycerate (R01518, EC 5.4.2.11). Catalysed by 2,3-bisphosphoglycerate-dependent phosphoglycerate mutase: BJB15x_001260.

## Modules complete in this genome
  Glycine cleavage system (M00621)
